One subsystem of Path2Models BMID000000140779, a genome-scale metabolic model of Shewanella halifaxensis (strain HAW-EB4): 1 reaction and 1 gene.
The model assigns no subsystems; reactions are grouped by the KEGG pathway of their KEGG reaction, so a group may be only a fragment of its pathway. Arrows are two-way because the pipeline did not curate directions.

reaction | equation | compartment | EC | gene rule | PMID
Phosphonoacetate phosphonohydrolase | H2O + hydrogen phosphonatoacetate(2-) <=> H(+) + acetate + phosphate | intracellular | 3.11.1.2 | Shal_1285 | -

Subsystem: Phosphonate and phosphinate metabolism